Caprolactam degradation - Labrenzia sp. PHM005
KEGG pathway labp00930
Organism: Labrenzia sp. PHM005 (Prokaryotes > Bacteria > Alphaproteobacteria > Labrenzia)
Derived from the reference map by orthology, which does not show that the pathway is active here.
Class: Metabolism > Xenobiotics biodegradation and metabolism

## Reactions
* 5-Carboxy-2-pentenoyl-CoA => (3S)-3-Hydroxyadipyl-CoA. 5-Carboxy-2-pentenoyl-CoA + H2O <=> (3S)-3-Hydroxyadipyl-CoA (R06942, EC 4.2.1.17). Catalysed by enoyl-CoA hydratase: FJ695_02305; 3-hydroxyacyl-CoA dehydrogenase / enoyl-CoA hydratase / 3-hydroxybutyryl-CoA epimerase: FJ695_24745.
* (3S)-3-Hydroxyadipyl-CoA => 3-Oxoadipyl-CoA. (3S)-3-Hydroxyadipyl-CoA + NAD+ <=> 3-Oxoadipyl-CoA + NADH + H+ (R06941, EC 1.1.1.35). Catalysed by 3-hydroxyacyl-CoA dehydrogenase / enoyl-CoA hydratase / 3-hydroxybutyryl-CoA epimerase: FJ695_24745.
* Cyclohexyl isocyanide => N-Cyclohexylformamide. N-Cyclohexylformamide <=> Cyclohexyl isocyanide + H2O (R05771, EC 4.2.1.103). Catalysed by cyclohexyl-isocyanide hydratase: FJ695_05355.
